Path2Models BMID000000140305: Cyanoamino acid metabolism
Organism: Prochlorococcus marinus (strain MIT 9312)
3 reactions and 4 genes.
The model assigns no subsystems; reactions are grouped by the KEGG pathway of their KEGG reaction, so a group may be only a fragment of its pathway. Arrows are two-way because the pipeline did not curate directions.

1. 5,10-Methylenetetrahydrofolate:glycine hydroxymethyltransferase, EC 2.1.2.1
   (6R)-5,10-methylenetetrahydrofolate + H2O + glycine ⇌ L-serine + (6S)-5,6,7,8-tetrahydrofolate  (intracellular)
   Genes: PMT9312_0260 or PMT9312_1780

2. L-Asparagine amidohydrolase, EC 3.5.1.1, 3.5.1.38, 3.5.5.4
   NH4(+) + L-aspartate(1-) ⇌ L-asparagine zwitterion + H2O  (intracellular)
   Genes: PMT9312_0979 or PMT9312_1324

3. L-aspartate:ammonia ligase (AMP-forming), EC 6.3.1.1, 6.3.5.4
   H(+) + diphosphate(3-) + AMP + L-asparagine zwitterion ⇌ NH4(+) + ATP + L-aspartate(1-)  (intracellular)
   Genes: PMT9312_0979 or PMT9312_1324

Genes: PMT9312_0979, PMT9312_1324, PMT9312_0260, PMT9312_1780